One subsystem of AGORA2 Escherichia coli C639 08, a genome-scale metabolic model of Escherichia coli C639 08, version 2.01: 3 reactions and 5 genes.

- 25(S)-trihydroxycoprostanoyl-CoA + NAD+ ⇌ 3a,7a-Dihydroxy-5b-24-oxocholestanoyl-CoA + H+ + NADH in the cytosol. 3alpha,7alpha,24-trihydroxy-5beta-cholestanoyl-CoA oxidoreductase (NAD), encoded by ECC63908_RS06380 or ECC63908_RS06995.
- 11-deoxycorticosterone ⇌ 20-Hydroxy-3-oxopregn-4-en-21-al in the cytosol. 11-Deoxycorticosterone ketol-isomerase, encoded by ECC63908_RS11595 or WP_000724162.1.
- 3beta-hydroxyandrost-5-en-17-one 3-sulfate(1-) + H2O → 3beta-hydroxyandrost-5-en-17-one + H+ + sulfate in the cytosol. Steryl-Sulfatase (EC 3.1.6.2), encoded by ECC63908_RS03240.

Genes: ECC63908_RS06380, ECC63908_RS06995, ECC63908_RS11595, WP_000724162.1, ECC63908_RS03240

Subsystem: Steroid metabolism